kegg:Valine, leucine and isoleucine biosynthesis in Escherichia coli K-12
Subsystem of Escherichia coli str. K-12 substr. MG1655 merged with RP_model_1_1 (brsynth/rptools), a genome-scale metabolic model of Escherichia coli K-12. It holds 12 reactions and 15 genes.
The model file names no subsystems; reactions are grouped by the subsystem or pathway that their identifiers have in BiGG, VMH, KEGG or MetaCyc, so a group may be only a fragment of its pathway.

1. R32A68C5A, EC 4.3.1.19
   L-threonine => NH4(+) + 2-oxobutanoate  (cytoplasm)
   Genes: ILVA_ECOLI or SDHL_ECOLI or SDHM_ECOLI or TDCB_ECOLI

2. R66AD227F, EC 2.2.1.6
   H(+) + 2-oxobutanoate + pyruvate => (S)-2-hydroxy-2-ethyl-3-oxobutanoate + CO2  (cytoplasm)
   Genes: (ILVB_ECOLI and ILVN_ECOLI) or (ILVH_ECOLI and ILVI_ECOLI)

3. R38D3B430, EC 4.2.1.9
   (2R,3R)-2,3-dihydroxy-3-methylpentanoate => H2O + (S)-3-methyl-2-oxopentanoate  (cytoplasm)
   Genes: ILVD_ECOLI

4. R910B980C, EC 2.6.1.42
   2-oxoglutarate + L-isoleucine <=> (S)-3-methyl-2-oxopentanoate + L-glutamate  (cytoplasm)
   Genes: ILVE_ECOLI

5. R16FBD0E6, EC 2.6.1.42, 2.6.1.6
   L-valine + 2-oxoglutarate <=> 3-methyl-2-oxobutanoate + L-glutamate  (cytoplasm)
   Genes: ILVE_ECOLI

6. RF6DE0874, EC 2.6.1.66
   3-methyl-2-oxobutanoate + L-alanine => L-valine + pyruvate  (cytoplasm)
   Genes: AVTA_ECOLI

7. R6F8DFDA3, EC 2.2.1.6
   H(+) + 2 pyruvate => (2S)-2-acetolactate + CO2  (cytoplasm)
   Genes: (ILVB_ECOLI and ILVN_ECOLI) or (ILVH_ECOLI and ILVI_ECOLI)

8. R39997F27, EC 2.6.1.42, 2.6.1.6, 2.6.1.67
   4-methyl-2-oxopentanoate + L-glutamate => L-leucine + 2-oxoglutarate  (cytoplasm)
   Genes: ILVE_ECOLI or TYRB_ECOLI

9. R5B09D07F, EC 4.2.1.9
   (2R)-2,3-dihydroxy-3-methylbutanoate => H2O + 3-methyl-2-oxobutanoate  (cytoplasm)
   Genes: ILVD_ECOLI

10. RCB2E3D7A, EC 4.2.1.33
   2-isopropylmaleate + H2O <=> (2R,3S)-3-isopropylmalate  (cytoplasm)
   Genes: LEUC_ECOLI and LEUD_ECOLI

11. R632A298A, EC 1.1.1.85
   NAD(+) + (2R,3S)-3-isopropylmalate => H(+) + NADH + (2S)-2-isopropyl-3-oxosuccinate  (cytoplasm)
   Genes: LEU3_ECOLI

12. R8F26F3B4, EC 1.1.1.85
   H(+) + (2S)-2-isopropyl-3-oxosuccinate => CO2 + 4-methyl-2-oxopentanoate  (cytoplasm)
   Genes: LEU3_ECOLI